D-Glutamine and D-glutamate metabolism in an organism or community that the file does not name
Subsystem of mbry_add_from_modelseed_4.xml_gapfill_model (xinlia/BuildGEM), a genome-scale metabolic model of an organism or community that the file does not name. It holds 3 reactions.
The model file names no subsystems; reactions are grouped by the subsystem or pathway that their identifiers have in BiGG, VMH, KEGG or MetaCyc, so a group may be only a fragment of its pathway.

1. D-Glutamine amidohydrolase (rxn01153_c0), EC 3.5.1.2, 3.5.1.35, 3.5.1.38
   D-Glutamine + H2O -> D-Glutamate + NH3  (cytosol)

2. UDP-N-acetylmuramoyl-L-alanine:D-glutamate ligase(ADP-forming) (rxn02008_c0), EC 6.3.2.9
   UDP-N-acetylmuramoyl-L-alanine + ATP + D-Glutamate -> ADP + Phosphate + H+ + UDP-N-acetylmuramoyl-L-alanyl-D-glutamate  (cytosol)

3. UDP-N-acetylmuramate:L-alanine ligase (ADP-forming) (rxn02286_c0), EC 6.3.2.8
   ATP + L-Alanine + UDP-MurNAc -> ADP + Phosphate + H+ + UDP-N-acetylmuramoyl-L-alanine  (cytosol)